# Nucleotide metabolism - Chlamydia trachomatis RC-J/966
KEGG pathway ctmj01232
Organism: Chlamydia trachomatis RC-J/966 (Prokaryotes > Bacteria > Chlamydiota > Chlamydia)
Projected from a reference pathway through KEGG orthologs, so not all of it need apply to this organism.
Class: Pathway map

Deoxyribonucleotide biosynthesis, ADP/GDP/CDP/UDP => dATP/dGTP/dCTP/dUTP (module M00053, complete in this genome):
1) ADP => dADP. dADP + Thioredoxin disulfide + H2O <=> Thioredoxin + ADP (R02017, EC 1.17.4.1). Catalysed by ribonucleoside-diphosphate reductase alpha chain: CTRC966_04415; ribonucleoside-diphosphate reductase beta chain: CTRC966_04420.
2) dADP <=> dATP. ATP + dADP <=> ADP + dATP (R01137, EC 2.7.4.6). Catalysed by nucleoside-diphosphate kinase: ndk (CTRC966_02645).
3) New starting compound: GDP => dGDP. dGDP + Thioredoxin disulfide + H2O <=> GDP + Thioredoxin (R02019, EC 1.17.4.1). Catalysed by ribonucleoside-diphosphate reductase alpha chain: CTRC966_04415; ribonucleoside-diphosphate reductase beta chain: CTRC966_04420.
4) dGDP <=> dGTP. ATP + dGDP <=> ADP + dGTP (R01857, EC 2.7.4.6). Catalysed by nucleoside-diphosphate kinase: ndk.
5) New starting compound: CDP => dCDP. dCDP + Thioredoxin disulfide + H2O <=> Thioredoxin + CDP (R02024, EC 1.17.4.1). Catalysed by ribonucleoside-diphosphate reductase alpha chain: CTRC966_04415; ribonucleoside-diphosphate reductase beta chain: CTRC966_04420.
6) dCDP <=> dCTP. ATP + dCDP <=> ADP + dCTP (R02326, EC 2.7.4.6). Catalysed by nucleoside-diphosphate kinase: ndk.
7) New starting compound: UDP <=> dUDP. dUDP + Thioredoxin disulfide + H2O <=> Thioredoxin + UDP (R02018, EC 1.17.4.1). Catalysed by ribonucleoside-diphosphate reductase alpha chain: CTRC966_04415; ribonucleoside-diphosphate reductase beta chain: CTRC966_04420.
8) dUDP <=> dUTP. ATP + dUDP <=> ADP + dUTP (R02331, EC 2.7.4.6). Catalysed by nucleoside-diphosphate kinase: ndk.

Pyrimidine ribonucleotide biosynthesis, UMP => UDP/UTP,CDP/CTP (module M00052, complete in this genome):
1) UMP <=> UDP. ATP + UMP <=> ADP + UDP (R00158, EC 2.7.4.22). Catalysed by uridylate kinase: pyrH (CTRC966_03585).
2) UDP <=> UTP. ATP + UDP <=> ADP + UTP (R00156, EC 2.7.4.6). Catalysed by nucleoside-diphosphate kinase: ndk.
3) UTP => CTP. ATP + UTP + Ammonia <=> ADP + Orthophosphate + CTP (R00571, EC 6.3.4.2). Catalysed by CTP synthase: pyrG (CTRC966_00955). Alternatively: ATP + UTP + L-Glutamine + H2O <=> ADP + Orthophosphate + CTP + L-Glutamate (R00573, EC 6.3.4.2). Catalysed by CTP synthase: pyrG.
4) CTP <=> CDP. ATP + CDP <=> ADP + CTP (R00570, EC 2.7.4.6). Catalysed by nucleoside-diphosphate kinase: ndk.

Pyrimidine deoxyribonucleotide biosynthesis, UDP => dTTP (module M00938, partly present):
1) UDP <=> dUDP. Reaction R02018 (CTRC966_04415, CTRC966_04420), as in step 7 of module M00053.
2) dUDP <=> dUTP. Reaction R02331 (ndk), as in step 8 of module M00053.
3) dUTP => dUMP. dUTP + H2O <=> dUMP + Diphosphate (R02100, EC 3.6.1.23). Catalysed by dUTP diphosphatase: dut (CTRC966_01510).
4) dUMP => dTMP. Reaction R02101 or R06613. No gene is listed for this step.
5) dTMP => dTDP. ATP + dTMP <=> ADP + dTDP (R02094, EC 2.7.4.9). Catalysed by dTMP kinase: tmk (CTRC966_00980).
6) dTDP <=> dTTP. ATP + dTDP <=> ADP + dTTP (R02093, EC 2.7.4.6). Catalysed by nucleoside-diphosphate kinase: ndk.

Adenine ribonucleotide degradation, AMP => Urate (module M00958, partly present):
1) AMP => IMP. Reaction R00181. No gene is listed for this step.
2) IMP => Inosine. IMP + H2O <=> Inosine + Orthophosphate (R01126, EC 3.1.3.5). Catalysed by 5'/3'-nucleotidase: surE (CTRC966_01130).
3) From the substrate of step 1: AMP => Adenosine. AMP + H2O <=> Adenosine + Orthophosphate (R00183, EC 3.1.3.5). Catalysed by 5'/3'-nucleotidase: surE.
4) Adenosine => Inosine. Adenosine + H2O <=> Inosine + Ammonia (R01560, EC 3.5.4.4). Catalysed by purine-nucleoside/S-methyl-5'-thioadenosine phosphorylase / adenosine deaminase: CTRC966_00305.
5) Inosine <=> Hypoxanthine. Inosine + Orthophosphate <=> Hypoxanthine + alpha-D-Ribose 1-phosphate (R01863, EC 2.4.2.1). Catalysed by purine-nucleoside/S-methyl-5'-thioadenosine phosphorylase / adenosine deaminase: CTRC966_00305.
6) Hypoxanthine => Xanthine. Reaction R01768 or R01769. No gene is listed for this step.
7) Xanthine => Urate. Reaction R02103 or R02107. No gene is listed for this step.

Adenine ribonucleotide biosynthesis, IMP => ADP,ATP (module M00049, partly present):
1) IMP => N6-(1,2-Dicarboxyethyl)-AMP. Reaction R01135. No gene is listed for this step.
2) N6-(1,2-Dicarboxyethyl)-AMP => AMP. Reaction R01083. No gene is listed for this step.
3) AMP <=> ADP. ATP + AMP <=> 2 ADP (R00127, EC 2.7.4.3). Catalysed by adenylate kinase: adk (CTRC966_00680).
4) ADP <=> ATP. ATP + NDP <=> ADP + Nucleoside triphosphate (R00331, EC 2.7.4.6). Catalysed by nucleoside-diphosphate kinase: ndk.

Guanine ribonucleotide biosynthesis, IMP => GDP,GTP (module M00050, partly present):
1) IMP => Xanthosine 5'-phosphate. Reaction R01130. No gene is listed for this step.
2) Xanthosine 5'-phosphate => GMP. Reaction R01230 or R01231. No gene is listed for this step.
3) GMP <=> GDP. ATP + GMP <=> ADP + GDP (R00332, EC 2.7.4.8). Catalysed by guanylate kinase: gmk (CTRC966_00165).
4) GDP <=> GTP. ATP + GDP <=> ADP + GTP (R00330, EC 2.7.4.6). Catalysed by nucleoside-diphosphate kinase: ndk.

Guanine ribonucleotide degradation, GMP => Urate (module M00959, partly present):
1) GMP => Guanosine. GMP + H2O <=> Guanosine + Orthophosphate (R01227, EC 3.1.3.5). Catalysed by 5'/3'-nucleotidase: surE.
2) Guanosine <=> Guanine. Guanosine + Orthophosphate <=> Guanine + alpha-D-Ribose 1-phosphate (R02147, EC 2.4.2.1). Catalysed by purine-nucleoside/S-methyl-5'-thioadenosine phosphorylase / adenosine deaminase: CTRC966_00305.
3) Guanine => Xanthine. Reaction R01676. No gene is listed for this step.
4) Xanthine => Urate. Reaction R02103 or R02107. No gene is listed for this step.

Further reactions:
  AMP => Adenine. AMP + H2O <=> Adenine + D-Ribose 5-phosphate (R00182, EC 3.2.2.4). Catalysed by AMP nucleosidase: CTRC966_03985.
  dGMP => Deoxyguanosine. dGMP + H2O <=> Deoxyguanosine + Orthophosphate (R01968, EC 3.1.3.5). Catalysed by 5'/3'-nucleotidase: surE.
  dGMP <=> dGDP. ATP + dGMP <=> ADP + dGDP (R02090, EC 2.7.4.8). Catalysed by guanylate kinase: gmk.
  UMP => Uridine. UMP + H2O <=> Uridine + Orthophosphate (R00963, EC 3.1.3.5). Catalysed by 5'/3'-nucleotidase: surE.
  CMP => Cytidine. CMP + H2O <=> Cytidine + Orthophosphate (R00511, EC 3.1.3.5). Catalysed by 5'/3'-nucleotidase: surE.
  CMP <=> CDP. ATP + CMP <=> ADP + CDP (R00512, EC 2.7.4.25). Catalysed by CMP/dCMP kinase: cmk (CTRC966_02380).
  dUMP => dUDP. ATP + dUMP <=> ADP + dUDP (R02098, EC 2.7.4.9). Catalysed by dTMP kinase: tmk.
  dUMP => Deoxyuridine. dUMP + H2O <=> Deoxyuridine + Orthophosphate (R02102, EC 3.1.3.5). Catalysed by 5'/3'-nucleotidase: surE.
  dCMP => Deoxycytidine. dCMP + H2O <=> Deoxycytidine + Orthophosphate (R01664, EC 3.1.3.5). Catalysed by 5'/3'-nucleotidase: surE.
  dCMP <=> dCDP. ATP + dCMP <=> ADP + dCDP (R01665, EC 2.7.4.25). Catalysed by CMP/dCMP kinase: cmk.
  dCTP => dUTP. dCTP + H2O <=> dUTP + Ammonia (R02325, EC 3.5.4.13). Catalysed by dCTP deaminase: dcd (CTRC966_00205).
  dTMP => Thymidine. dTMP + H2O <=> Thymidine + Orthophosphate (R01569, EC 3.1.3.5). Catalysed by 5'/3'-nucleotidase: surE.
  dTTP => dTMP. dTTP + H2O <=> dTMP + Diphosphate (R11323, EC 3.6.1.-). Catalysed by nucleoside triphosphate pyrophosphatase: CTRC966_01815.
  Adenosine <=> Adenine. Adenosine + Orthophosphate <=> Adenine + alpha-D-Ribose 1-phosphate (R01561, EC 2.4.2.1). Catalysed by purine-nucleoside/S-methyl-5'-thioadenosine phosphorylase / adenosine deaminase: CTRC966_00305.
  Xanthosine 5'-phosphate => Xanthosine. Xanthosine 5'-phosphate + H2O <=> Xanthosine + Orthophosphate (R02719, EC 3.1.3.5). Catalysed by 5'/3'-nucleotidase: surE.
  UTP => UMP. UTP + H2O <=> UMP + Diphosphate (R00662, EC 3.6.1.-). Catalysed by nucleoside triphosphate pyrophosphatase: CTRC966_01815.
  CTP => CMP. CTP + H2O <=> CMP + Diphosphate (R00515, EC 3.6.1.-). Catalysed by nucleoside triphosphate pyrophosphatase: CTRC966_01815.
  XTP => Xanthosine 5'-phosphate. XTP + H2O <=> Xanthosine 5'-phosphate + Diphosphate (R02720, EC 3.6.1.66). Catalysed by XTP/dITP diphosphohydrolase: CTRC966_03190.
  dIDP <=> dITP. ATP + dIDP <=> ADP + dITP (R03530, EC 2.7.4.6). Catalysed by nucleoside-diphosphate kinase: ndk.
  dITP => 2'-Deoxyinosine 5'-phosphate. dITP + H2O <=> 2'-Deoxyinosine 5'-phosphate + Diphosphate (R03531, EC 3.6.1.66). Catalysed by XTP/dITP diphosphohydrolase: CTRC966_03190.
  2'-Deoxyinosine 5'-phosphate => Deoxyinosine. 2'-Deoxyinosine 5'-phosphate + H2O <=> Deoxyinosine + Orthophosphate (R12958, EC 3.1.3.5). Catalysed by 5'/3'-nucleotidase: surE.
  IDP <=> ITP. ATP + IDP <=> ADP + ITP (R00722, EC 2.7.4.6). Catalysed by nucleoside-diphosphate kinase: ndk.
  dAMP <=> dADP. ATP + dAMP <=> ADP + dADP (R01547, EC 2.7.4.3). Catalysed by adenylate kinase: adk.
  dAMP => Deoxyadenosine. dAMP + H2O <=> Deoxyadenosine + Orthophosphate (R02088, EC 3.1.3.5). Catalysed by 5'/3'-nucleotidase: surE.

Modules complete in this genome:
  Pyrimidine ribonucleotide biosynthesis, UMP => UDP/UTP,CDP/CTP (M00052)
  Deoxyribonucleotide biosynthesis, ADP/GDP/CDP/UDP => dATP/dGTP/dCTP/dUTP (M00053)
